Glutathione metabolism in Escherichia coli P0302293 7
Subsystem of AGORA2 Escherichia coli P0302293 7, a genome-scale metabolic model of Escherichia coli P0302293 7, version 2.01. It holds 8 reactions and 13 genes.

1. (5-Glutamyl)-peptide:amino-acid 5-glutamyltransferase (5GLUP5T1), EC 2.3.2.2
   L-3-Cyanoalanine + L-glutamate + H+ ⇌ gamma-Glutamyl-beta-cyanoalanine + H2O  (cytosol)
   Genes: ECP03022937_RS19155
   MetaNetX MNXR74185

2. (5-Glutamyl)-peptide:amino-acid 5-glutamyltransferase (5GLUP5T2), EC 2.3.2.2
   L-3-Cyanoalanine + L-glutamate + 2 H+ → gamma-Glutamyl-3-aminopropiononitrile + CO2 + H2O  (cytosol)
   Genes: ECP03022937_RS19155
   MetaNetX MNXR79647

3. Alanyl Aminopeptidase (Cys-Gly) (AMPTASECG), EC 3.4.11.1, 3.4.11.2, 3.4.11.23, 3.4.13.-, 3.4.13.18
   L-cysteinylglycine + H2O → L-cysteine + Glycine  (cytosol)
   Genes: ECP03022937_RS00825 or ECP03022937_RS23710 or ECP03022937_RS13405 or ECP03022937_RS05075 or ECP03022937_RS01135 or ECP03022937_RS04540 or ECP03022937_RS14205 or (ECP03022937_RS04540 or ECP03022937_RS24340)
   Rhea 28786; KEGG R00899; MetaNetX MNXR95828

4. Gamma-Glutamylcysteine Synthetase (GLUCYS), EC 6.3.2.2
   ATP + L-cysteine + L-glutamate → ADP + gamma-L-Glutamyl-L-cysteine + H+ + phosphate  (cytosol)
   Genes: ECP03022937_RS15175
   Rhea 13288; KEGG R00894; MetaNetX MNXR100074

5. Glutathione Synthetase (GTHS), EC 6.3.2.3
   ATP + gamma-L-Glutamyl-L-cysteine + Glycine → ADP + Reduced glutathione + H+ + phosphate  (cytosol)
   Genes: ECP03022937_RS16565
   Rhea 13560; KEGG R00497; MetaNetX MNXR100450

6. Glutathione Peroxidase (GTHP), EC 1.11.1.9
   2 Reduced glutathione + Hydrogen peroxide → Oxidized glutathione + 2 H2O  (cytosol)
   Genes: ECP03022937_RS09460
   MetaNetX MNXR2828

7. glutathione disulfide reductase (GTHRD), EC 1.8.1.7
   2 Reduced glutathione + NADP+ ⇌ Oxidized glutathione + H+ + NADPH  (cytosol)
   Genes: ECP03022937_RS19575
   MetaNetX MNXR2826

8. Gamma-glutamyltransferase (GGTA), EC 2.3.2.2
   L-cysteinylglycine + L-glutamate → Reduced glutathione + H2O  (cytosol)
   Genes: ECP03022937_RS19155
   MetaNetX MNXR31648

Genes: ECP03022937_RS19155, ECP03022937_RS00825, ECP03022937_RS23710, ECP03022937_RS13405, ECP03022937_RS05075, ECP03022937_RS01135, ECP03022937_RS04540, ECP03022937_RS14205, ECP03022937_RS24340, ECP03022937_RS15175, ECP03022937_RS09460, ECP03022937_RS19575, ECP03022937_RS16565